One subsystem of Path2Models BMID000000142150, a genome-scale metabolic model of Deinococcus peraridilitoris (strain DSM 19664 / LMG 22246 / CIP 109416 / KR-200): 18 reactions and 9 genes.
The model assigns no subsystems; reactions are grouped by the KEGG pathway of their KEGG reaction, so a group may be only a fragment of its pathway. Arrows are two-way because the pipeline did not curate directions.

- 2 H(+) + succinate(2-) + NADPH ⇌ 4-oxobutanoate + H2O + NADP(+) in the intracellular. Succinate-semialdehyde:NADP+ oxidoreductase (EC 1.2.1.16, 1.2.1.79), encoded by Deipe_3925. KEGG R00714.
- H(+) + H(+) + (3E)-5-oxopent-3-ene-1,2,5-tricarboxylate + NADPH ⇌ 5-Carboxymethyl-2-hydroxymuconic semialdehyde + H2O + NADP(+) in the intracellular. 5-carboxymethyl-2-hydroxymuconic-semialdehyde:NADP+ oxidoreductase (EC 1.1.1.312, 1.2.1.45), encoded by Deipe_0882. KEGG R04419.
- 2 H(+) + NADH(2-) + (3E)-5-oxopent-3-ene-1,2,5-tricarboxylate ⇌ 5-Carboxymethyl-2-hydroxymuconic semialdehyde + H2O + NAD(+) in the intracellular. 5-carboxymethyl-2-hydroxymuconic-semialdehyde:NAD+ oxidoreductase (EC 1.1.1.312, 1.2.1.45, 1.2.1.60), encoded by Deipe_0882. KEGG R04418.
- 2 H(+) + NADH(2-) + succinate(2-) ⇌ 4-oxobutanoate + H2O + NAD(+) in the intracellular. Succinate-semialdehyde:NAD+ oxidoreductase (EC 1.2.1.16, 1.2.1.24), encoded by Deipe_3925. KEGG R00713.
- H2O + (3,4-dihydroxyphenyl)acetate + NAD(+) ⇌ H(+) + NADH(2-) + dioxygen + 4-hydroxyphenylacetate in the intracellular. 4-hydroxyphenylacetate,NADH:oxygen oxidoreductase (3-hydroxylating) (EC 1.14.14.9), encoded by Deipe_0884. KEGG R02698.
- H2O + (3,4-dihydroxyphenyl)acetate + NAD(+) ⇌ H(+) + NADH(2-) + 3-hydroxyphenylacetate + dioxygen in the intracellular. 3-Hydroxyphenylacetate,NADH:oxygen oxidoreductase (3-hydroxylating) (EC 1.14.14.9), encoded by Deipe_0884. KEGG R03299.
- H2O + dioxygen + L-Normetanephrine ⇌ NH4(+) + 3-methoxy-4-hydroxyphenylglycolaldehyde + hydrogen peroxide in the intracellular. L-Normetanephrine:oxygen oxidoreductase (deaminating) (copper-containing) (EC 1.4.3.4), encoded by Deipe_1683 or Deipe_2220. KEGG R04893.
- H(+) + H2O + dioxygen + Metanephrine ⇌ H(+) + 3-methoxy-4-hydroxyphenylglycolaldehyde + hydrogen peroxide + methylammonium in the intracellular. L-Metanephrine:oxygen oxidoreductase (deaminating) (flavin-containing) (EC 1.4.3.4), encoded by Deipe_1683 or Deipe_2220. KEGG R04894.
- H2O + R-adrenaline + dioxygen ⇌ 3,4-dihydroxymandelaldehyde + hydrogen peroxide + methylammonium in the intracellular. 4-[(1R)-1-Hydroxy-2-(methylamino)ethyl]-1,2-benzenediol:oxygen oxidoreductase(deaminating)(flavin-containing) (EC 1.4.3.4), encoded by Deipe_1683 or Deipe_2220. KEGG R02919.
- H(+) + H2O + dioxygen + noradrenaline ⇌ H(+) + NH4(+) + 3,4-dihydroxymandelaldehyde + hydrogen peroxide in the intracellular. 4-[(1R)-2-Amino-1-hydroxyethyl]-1,2-benzenediol:oxygen oxidoreductase(deaminating)(flavin-containing) (EC 1.4.3.4), encoded by Deipe_1683 or Deipe_2220. KEGG R02532.
- H2O + dopamine + dioxygen ⇌ 3,4-dihydroxyphenylacetaldehyde + NH4(+) + hydrogen peroxide in the intracellular. 4-(2-Aminoethyl)-1,2-benzenediol:oxygen oxidoreductase(deaminating)(flavin-containing) (EC 1.4.3.21, 1.4.3.4, 1.4.3.6, 1.4.9.2), encoded by Deipe_1683 or Deipe_2220. KEGG R04300.
- H2O + 3-methoxytyramine + dioxygen ⇌ NH4(+) + hydrogen peroxide + (4-hydroxy-3-methoxyphenyl)acetaldehyde in the intracellular. 3-Methoxytyramine:oxygen oxidoreductase (deaminating) (copper-containing) (EC 1.4.3.4), encoded by Deipe_1683 or Deipe_2220. KEGG R04890.
- H2O + dioxygen + tyramine ⇌ NH4(+) + hydrogen peroxide + (4-hydroxyphenyl)acetaldehyde in the intracellular. Tyramine:oxygen oxidoreductase(deaminating)(flavin-containing) (EC 1.4.3.21, 1.4.3.22, 1.4.3.4, 1.4.3.6, 1.4.9.2), encoded by Deipe_1683 or Deipe_2220. KEGG R02382.
- H(+) + H2O + dioxygen + L-tyrosine zwitterion ⇌ H(+) + NH4(+) + 3-(4-hydroxyphenyl)pyruvate + hydrogen peroxide in the intracellular. L-Tyrosine:oxygen oxidoreductase (deaminating) (EC 1.4.3.2), encoded by Deipe_0875 or Deipe_2318 or Deipe_3013. KEGG R00729.
- 2-oxoglutarate + L-tyrosine zwitterion ⇌ 3-(4-hydroxyphenyl)pyruvate + L-glutamate in the intracellular. L-tyrosine:2-oxoglutarate aminotransferase (EC 2.6.1.1, 2.6.1.5, 2.6.1.57, 2.6.1.9), encoded by Deipe_3013 or Deipe_0875 or Deipe_2318. KEGG R00734.
- pyruvate + L-tyrosine zwitterion ⇌ 3-(4-hydroxyphenyl)pyruvate + L-alanine zwitterion in the intracellular. L-tyrosine:pyruvate aminotransferase (EC 2.6.1.58), encoded by Deipe_0875 or Deipe_2318 or Deipe_3013. KEGG R09254.
- H(+) + 5-Carboxy-2-oxohept-3-enedioate ⇌ CO(2) + 2-oxohept-3-enedioate in the intracellular. 5-oxopent-3-ene-1,2,5-tricarboxylate carboxy-lyase (EC 4.1.1.68), encoded by Deipe_0880. KEGG R04380.
- 2-oxohept-3-enedioate ⇌ 2-Oxohept-3-enedioate in the intracellular. R04134 (EC 5.3.3.-), encoded by Deipe_0880. KEGG R04134.

Subsystem: Tyrosine metabolism